bin17.mdl (vicru93/Community-scale-metabolic-modelling-in-AD): genome-scale metabolic model of an organism or community that the file does not name
File bin17.mdl.xml in the GitHub repository vicru93/Community-scale-metabolic-modelling-in-AD.

The model has 538 reactions, 571 metabolites and 343 genes. Metabolites by compartment: cytosol 516, extracellular space 55.
The model file names no subsystems; reactions are grouped by the subsystem or pathway that their identifiers have in BiGG, VMH, KEGG or MetaCyc, so a group may be only a fragment of its pathway.

Subsystems (reactions, genes):
- Reactions with no subsystem: 86, 214
- Exchange and demand reactions: 56, 0
- Pyrimidine metabolism: 39, 20
- Purine metabolism: 31, 19
- Transport: 27, 5
- Glycerophospholipid metabolism: 27, 6
- Porphyrin and chlorophyll metabolism: 15, 0
- Phenylalanine, tyrosine and tryptophan biosynthesis: 14, 0
- Transport, Inner Membrane: 12, 6
- Glycolysis / Gluconeogenesis: 10, 16
- Histidine metabolism: 10, 0
- Ubiquinone and other terpenoid-quinone biosynthesis: 10, 0
- Alanine, aspartate and glutamate metabolism: 9, 6
- Lysine biosynthesis: 8, 4
- Arginine and proline metabolism: 8, 0
- Glycine, serine and threonine metabolism: 8, 0
- Terpenoid backbone biosynthesis: 8, 0
- Pentose phosphate pathway: 7, 8
- Amino sugar and nucleotide sugar metabolism: 7, 6
- Peptidoglycan biosynthesis: 6, 8
- Murein Recycling: 6, 16
- One carbon pool by folate: 6, 2
- Inorganic Ion Transport and Metabolism: 6, 1
- Valine, leucine and isoleucine biosynthesis: 6, 0
- Cofactor and Prosthetic Group Biosynthesis: 6, 0
- Cysteine and methionine metabolism: 6, 0
- Nicotinate and nicotinamide metabolism: 5, 2
- Propanoate metabolism: 4, 4
- Pantothenate and CoA biosynthesis: 4, 0
- Threonine and Lysine Metabolism: 4, 0
- Transport, extracellular: 4, 0
- Streptomycin biosynthesis: 3, 6
- Fructose and mannose metabolism: 3, 4
- D-Glutamine and D-glutamate metabolism: 3, 6
- Pyruvate metabolism: 3, 4
- Sulfur metabolism: 3, 1
- Lysine degradation: 3, 0
- superpathway of chorismate metabolism: 3, 0
- Amino Acid Metabolism: 2, 2
- Taurine and hypotaurine metabolism: 2, 4
- Oxidative Phosphorylation: 2, 2
- Carbon fixation in photosynthetic organisms: 2, 4
- Murein Biosynthesis: 2, 14
- D-Alanine metabolism: 2, 2
- Nitrogen metabolism: 2, 0
- Transport, Peroxisomal: 2, 0
- Transport, Outer Membrane Porin: 2, 0
- Phenylalanine metabolism: 2, 0
- Riboflavin metabolism: 2, 0
- Valine, leucine and isoleucine degradation: 2, 0
- Citric Acid Cycle: 2, 0
- Glutathione metabolism: 2, 0
- Methane metabolism: 1, 2
- rubber biosynthesis: 1, 2
- enterobacterial common antigen biosynthesis: 1, 2
- Nucleotide Metabolism: 1, 2
- thioredoxin pathway: 1, 2
- thiazole biosynthesis I (facultative anaerobic bacteria): 1, 2
- thiazole component of thiamine diphosphate biosynthesis I: 1, 3
- Tryptophan metabolism: 1, 0
- Nucleotide Salvage Pathway: 1, 0
- aminopropanol phosphate biosynthesis II: 1, 0
- L-lysine degradation VII: 1, 0
- Transport, Mitochondrial: 1, 0
- iron reduction and absorption: 1, 0
- Valine, leucine, and isoleucine metabolism: 1, 0
- Fatty acid elongation: 1, 0
- Fatty Acid Degradation: 1, 0
- poly(ribitol phosphate) wall teichoic acid biosynthesis I (B. subtilis): 1, 0
- L-lysine biosynthesis I: 1, 0
- Teichoic acid biosynthesis: 1, 0
- superpathway of phospholipid biosynthesis I (bacteria): 1, 0
- Fatty acid oxidation: 1, 0
- Synthesis and degradation of ketone bodies: 1, 0
- Pentose and glucuronate interconversions: 1, 0
- Citrate cycle (TCA cycle): 1, 0
- Fatty Acid Metabolism: 1, 0
- Lipids: 1, 0
- Cysteine Metabolism: 1, 0
- Fatty acid activation: 1, 0
- Thiamine metabolism: 1, 0
- Transport, Nuclear: 1, 0
- Fatty acid biosynthesis: 1, 0
- Glycerolipid metabolism: 1, 0
- Vitamin B6 metabolism: 1, 0
- Channel-type facilitator: 1, 0

Biomass reaction GramNegativeBiomass: 0.0185166 DNA + 0.520917 Protein + 0.0580167 mRNA + 0.00665309 CoA + 0.00665309 ACP + 0.00665309 NAD + 0.00665309 NADP + 0.00665309 K+ + 0.00665309 Mg + 0.00665309 fe3 + 0.00665309 Ca2+ + 0.00665309 Cl- + 0.00665309 Co2+ + 0.00665309 Cu2+ + 0.00665309 FAD + 0.00665309 Fe2+ + 0.00665309 Mn2+ + 0.00665309 Sulfate + 0.00665309 Zn2+ + 0.00665309 Pyridoxal phosphate + 0.00665309 Riboflavin + 0.00665309 S-Adenosyl-L-methionine + 0.00665309 10-Formyltetrahydrofolate + 0.00665309 Tetrahydrofolate + 0.00665309 5-Methyltetrahydrofolate + 0.00665309 GSH + 0.00665309 Heme + 0.00665309 Siroheme + 0.00665309 Spermidine + 0.00665309 Putrescine + 0.00665309 TPP + 0.00665309 Ubiquinone-8 + 0.00665309 2-Demethylmenaquinone 8 + 0.00665309 Menaquinone 8 + 0.00665309 Calomide + 0.00665309 BIOT + 0.00665309 FMN + 0.00665309 UDP-N-acetylglucosamine + 0.0225795 Stearoylcardiolipin (B. subtilis) + 0.0225795 Phosphatidylglycerol dioctadecanoyl + 0.0225795 phosphatidylethanolamine dioctadecanoyl + 0.00300115 Stearoyllipoteichoic acid (n=24), linked, unsubstituted + 0.00300115 Stearoyllipoteichoic acid (n=24), linked, glucose substituted + 0.00300115 Stearoyllipoteichoic acid (n=24), linked, N-acetyl-D-glucosamine + 0.00300115 Stearoyllipoteichoic acid (n=24), linked, D-alanine substituted + 0.00300115 glycerol teichoic acid (n=45), linked, unsubstituted + 0.00300115 glycerol teichoic acid (n=45), linked, D-ala substituted + 0.00300115 glycerol teichoic acid (n=45), linked, glucose substituted + 0.00300115 tcam + 0.00300115 Bactoprenyl diphosphate + 0.00300115 Peptidoglycan polymer (n subunits) + 40 ATP + 40 H2O => 0.00665309 apo-ACP + 39.9933 Phosphate + 0.00665309 Dimethylbenzimidazole + 0.00665309 Cobinamide + 0.0120046 Peptidoglycan polymer (n-1 subunits) + 40 ADP + 40 H+ + Biomass